Glycerolipid metabolism - Bifidobacterium breve 689b
KEGG pathway bbrv00561
Organism: Bifidobacterium breve 689b (Prokaryotes > Bacteria > Actinomycetota > Bifidobacterium)
The steps and any description are KEGG's general ones. This genome's genes are matched to them by orthology.
Class: Metabolism > Lipid metabolism

[Reactions]
  1-Acyl-sn-glycerol 3-phosphate => Phosphatidate. Phosphatidate + CoA <=> 1-Acyl-sn-glycerol 3-phosphate + Acyl-CoA (R02241, EC 2.3.1.51). Catalysed by 1-acyl-sn-glycerol-3-phosphate acyltransferase: B689b_1200.
  sn-Glycerol 3-phosphate => Glycerol. sn-Glycerol 3-phosphate + H2O <=> Glycerol + Orthophosphate (R00841, EC 3.1.3.21). Catalysed by glycerol-1-phosphatase: B689b_0716.
  Digalactosyl-diacylglycerol => 1,2-Diacyl-3-beta-D-galactosyl-sn-glycerol. Digalactosyl-diacylglycerol + H2O <=> 1,2-Diacyl-3-beta-D-galactosyl-sn-glycerol + D-Galactose (R04470, EC 3.2.1.22). Catalysed by alpha-galactosidase: B689b_0272, B689b_1893.
  D-Glyceraldehyde <=> D-Glycerate. D-Glyceraldehyde + NAD+ + H2O <=> D-Glycerate + NADH + H+ (R01752, EC 1.2.1.3). Catalysed by aldehyde dehydrogenase (NAD+): B689b_0577.
  D-Glycerate => 2-Phospho-D-glycerate. D-Glycerate + ATP <=> 2-Phospho-D-glycerate + ADP (R08572, EC 2.7.1.165). Catalysed by glycerate 2-kinase: B689b_1253.
